fatty acid salvage in Solanum lycopersicum
Subsystem of Solanum_lycopersicum_SEED_model (dengxiao01/model_contorl), a genome-scale metabolic model of Solanum lycopersicum. It holds 3 reactions and 11 genes.
The model file names no subsystems; reactions are grouped by the subsystem or pathway that their identifiers have in BiGG, VMH, KEGG or MetaCyc, so a group may be only a fragment of its pathway.

1. fatty-acid--CoA ligase (decanoate), peroxisomal (rxn09453_d0), EC 6.2.1.3
   ATP + CoA + Decanoate => PPi + AMP + H+ + Decanoyl-CoA  (stroma_0)
   Genes: Solyc09g075770.1.1 or Solyc01g109180.2.1 or Solyc08g082280.2.1 or Solyc07g045290.2.1 or Solyc01g095750.2.1 or Solyc08g008310.2.1 or Solyc09g075790.2.1 or Solyc12g009040.1.1 or Solyc01g079240.2.1 or Solyc11g018580.1.1 or Solyc01g099100.2.1

2. fatty-acid--CoA ligase (decanoate), peroxisomal (rxn09453_r0), EC 6.2.1.3
   ATP + CoA + Decanoate => PPi + AMP + H+ + Decanoyl-CoA  (endoplasmic_Reticulum_0)
   Genes: Solyc09g075770.1.1 or Solyc01g109180.2.1 or Solyc08g082280.2.1 or Solyc07g045290.2.1 or Solyc01g095750.2.1 or Solyc08g008310.2.1 or Solyc09g075790.2.1 or Solyc12g009040.1.1 or Solyc01g079240.2.1 or Solyc11g018580.1.1 or Solyc01g099100.2.1

3. fatty-acid--CoA ligase (decanoate), peroxisomal (rxn09453_x0), EC 6.2.1.3
   ATP + CoA + Decanoate => PPi + AMP + H+ + Decanoyl-CoA  (peroxisome_0)
   Genes: Solyc09g075770.1.1 or Solyc01g109180.2.1 or Solyc08g082280.2.1 or Solyc07g045290.2.1 or Solyc01g095750.2.1 or Solyc08g008310.2.1 or Solyc09g075790.2.1 or Solyc12g009040.1.1 or Solyc01g079240.2.1 or Solyc11g018580.1.1 or Solyc01g099100.2.1